One subsystem of ECOR38_model (tsuruubi/ECORMA), a genome-scale metabolic model of an organism or community that the file does not name: 272 reactions and 15 genes (part 2 of 2).
The model file names no subsystems; reactions are grouped by the subsystem or pathway that their identifiers have in BiGG, VMH, KEGG or MetaCyc, so a group may be only a fragment of its pathway.

136. Glycerol-3-phosphate transport via diffusion (extracellular to periplasm)
   Glycerol 3-phosphate [extracellular space] <=> Glycerol 3-phosphate [periplasm]
   Genes: ECOR38_cds_0011 or ECOR38_cds_0630 or ECOR38_cds_1663 or ECOR38_cds_1979 or ECOR38_cds_2391 or ECOR38_cds_3482

137. D-glycerate transport via diffusion (extracellular to periplasm)
   (R)-Glycerate [extracellular space] <=> (R)-Glycerate [periplasm]
   Genes: ECOR38_cds_0011 or ECOR38_cds_0630 or ECOR38_cds_1663 or ECOR38_cds_1979 or ECOR38_cds_2391 or ECOR38_cds_3482

138. Glycolate transport via diffusion (extracellular to periplasm)
   Glycolate [extracellular space] <=> Glycolate [periplasm]
   Genes: ECOR38_cds_0011 or ECOR38_cds_0630 or ECOR38_cds_1663 or ECOR38_cds_1979 or ECOR38_cds_2391 or ECOR38_cds_3482

139. Glycerol transport via diffusion (extracellular to periplasm)
   Glycerol [extracellular space] <=> Glycerol [periplasm]
   Genes: ECOR38_cds_0011 or ECOR38_cds_0630 or ECOR38_cds_1663 or ECOR38_cds_1979 or ECOR38_cds_2391 or ECOR38_cds_2703 or ECOR38_cds_3482 or ECOR38_cds_3786

140. Glycine transport via diffusion (extracellular to periplasm)
   Glycine [extracellular space] <=> Glycine [periplasm]
   Genes: ECOR38_cds_0011 or ECOR38_cds_0630 or ECOR38_cds_1663 or ECOR38_cds_1979 or ECOR38_cds_2391 or ECOR38_cds_3482

141. GMP transport via diffusion (extracellular to periplasm)
   GMP [extracellular space] <=> GMP [periplasm]
   Genes: ECOR38_cds_0011 or ECOR38_cds_0630 or ECOR38_cds_1663 or ECOR38_cds_1979 or ECOR38_cds_2391 or ECOR38_cds_3482

142. Guanosine transport via diffusion (extracellular to periplasm)
   Guanosine [extracellular space] <=> Guanosine [periplasm]
   Genes: ECOR38_cds_0011 or ECOR38_cds_0630 or ECOR38_cds_1663 or ECOR38_cds_1979 or ECOR38_cds_2391 or ECOR38_cds_3482

143. Glutathione transport via diffusion (extracellular to periplasm)
   Reduced glutathione [extracellular space] <=> Reduced glutathione [periplasm]
   Genes: ECOR38_cds_0011 or ECOR38_cds_0630 or ECOR38_cds_1663 or ECOR38_cds_1979 or ECOR38_cds_2391 or ECOR38_cds_3482

144. GTP transport via diffusion (extracellular to periplasm)
   GTP [extracellular space] <=> GTP [periplasm]
   Genes: ECOR38_cds_0011 or ECOR38_cds_0630 or ECOR38_cds_1663 or ECOR38_cds_1979 or ECOR38_cds_2391 or ECOR38_cds_3482

145. Hydrogen peroxide transport via diffusion (external)
   Hydrogen peroxide [extracellular space] <=> Hydrogen peroxide [periplasm]
   Genes: ECOR38_cds_0011 or ECOR38_cds_0630 or ECOR38_cds_1663 or ECOR38_cds_1979 or ECOR38_cds_2391 or ECOR38_cds_3482 (can also be spontaneous)

146. H2O transport via diffusion (extracellular to periplasm)
   H2O [extracellular space] <=> H2O [periplasm]
   Genes: ECOR38_cds_0011 or ECOR38_cds_0602 or ECOR38_cds_0630 or ECOR38_cds_0654 or ECOR38_cds_1663 or ECOR38_cds_1979 or ECOR38_cds_2166 or ECOR38_cds_2391 or ECOR38_cds_2415 or ECOR38_cds_2703 or ECOR38_cds_3482 or ECOR38_cds_3786 (can also be spontaneous)

147. H2s transport via diffusion (extracellular to periplasm)
   Hydrogen sulfide [extracellular space] <=> Hydrogen sulfide [periplasm]
   Genes: ECOR38_cds_0011 or ECOR38_cds_0630 or ECOR38_cds_1663 or ECOR38_cds_1979 or ECOR38_cds_2391 or ECOR38_cds_3482

148. Hydrogen transport via diffusion (extracellular to periplasm)
   Hydrogen [extracellular space] <=> Hydrogen [periplasm]
   Genes: ECOR38_cds_0011 or ECOR38_cds_0630 or ECOR38_cds_1663 or ECOR38_cds_1979 or ECOR38_cds_2391 or ECOR38_cds_2703 or ECOR38_cds_3482 or ECOR38_cds_3786

149. 3-hydroxycinnamic acid transport via diffusion (extracellular to periplasm)
   3-hydroxycinnamic acid [extracellular space] <=> 3-hydroxycinnamic acid [periplasm]
   Genes: ECOR38_cds_0011 or ECOR38_cds_0630 or ECOR38_cds_1663 or ECOR38_cds_1979 or ECOR38_cds_2391 or ECOR38_cds_3482

150. Mercury (Hg+2) transport via diffusion (extracellular to periplasm)
   Mercury charged 2 [extracellular space] <=> Mercury charged 2 [periplasm]
   Genes: ECOR38_cds_0011 or ECOR38_cds_0630 or ECOR38_cds_1663 or ECOR38_cds_1979 or ECOR38_cds_2391 or ECOR38_cds_3482

151. L-histidine transport via diffusion (extracellular to periplasm)
   L-Histidine [extracellular space] <=> L-Histidine [periplasm]
   Genes: ECOR38_cds_0011 or ECOR38_cds_0630 or ECOR38_cds_1663 or ECOR38_cds_1979 or ECOR38_cds_2391 or ECOR38_cds_3482

152. L-homoserine transport via diffusion (extracellular to periplasm)
   L-Homoserine [extracellular space] <=> L-Homoserine [periplasm]
   Genes: ECOR38_cds_0011 or ECOR38_cds_0630 or ECOR38_cds_1663 or ECOR38_cds_1979 or ECOR38_cds_2391 or ECOR38_cds_3482

153. 3-(3-hydroxyphenyl)propionate transport via diffusion (extracellular to periplasm)
   3-(3-hydroxy-phenyl)propionate [extracellular space] <=> 3-(3-hydroxy-phenyl)propionate [periplasm]
   Genes: ECOR38_cds_0011 or ECOR38_cds_0630 or ECOR38_cds_1663 or ECOR38_cds_1979 or ECOR38_cds_2391 or ECOR38_cds_3482

154. Hexanoate transport via diffusion (extracellular to periplasm)
   Hexanoate (n-C6:0) [extracellular space] <=> Hexanoate (n-C6:0) [periplasm]
   Genes: ECOR38_cds_0011 or ECOR38_cds_0630 or ECOR38_cds_1663 or ECOR38_cds_1979 or ECOR38_cds_2391 or ECOR38_cds_3482

155. Hypoxanthine transport via diffusion (extracellular to periplasm)
   Hypoxanthine [extracellular space] <=> Hypoxanthine [periplasm]
   Genes: ECOR38_cds_0011 or ECOR38_cds_0630 or ECOR38_cds_1663 or ECOR38_cds_1979 or ECOR38_cds_2391 or ECOR38_cds_2703 or ECOR38_cds_3482 or ECOR38_cds_3786

156. Proton transport via diffusion (extracellular to periplasm)
   H+ [extracellular space] <=> H+ [periplasm]
   Genes: ECOR38_cds_0011 or ECOR38_cds_0630 or ECOR38_cds_1663 or ECOR38_cds_1979 or ECOR38_cds_2391 or ECOR38_cds_2703 or ECOR38_cds_3482 or ECOR38_cds_3786

157. Citrate transport via diffusion extracellular to periplasm
   Isocitrate [extracellular space] <=> Isocitrate [periplasm]
   Genes: ECOR38_cds_0011 or ECOR38_cds_1663 or ECOR38_cds_1979 or ECOR38_cds_2391 or ECOR38_cds_3482

158. L-idonate transport via diffusion (extracellular to periplasm)
   L-Idonate [extracellular space] <=> L-Idonate [periplasm]
   Genes: ECOR38_cds_0011 or ECOR38_cds_0630 or ECOR38_cds_1663 or ECOR38_cds_1979 or ECOR38_cds_2391 or ECOR38_cds_3482

159. L-isoleucine transport via diffusion (extracellular to periplasm)
   L-Isoleucine [extracellular space] <=> L-Isoleucine [periplasm]
   Genes: ECOR38_cds_0011 or ECOR38_cds_0630 or ECOR38_cds_1663 or ECOR38_cds_1979 or ECOR38_cds_2391 or ECOR38_cds_2703 or ECOR38_cds_3482 or ECOR38_cds_3786

160. IMP transport via diffusion (extracellular to periplasm)
   IMP [extracellular space] <=> IMP [periplasm]
   Genes: ECOR38_cds_0011 or ECOR38_cds_0630 or ECOR38_cds_1663 or ECOR38_cds_1979 or ECOR38_cds_2391 or ECOR38_cds_3482

161. Indole transport via diffusion (extracellular to periplasm)
   Indole [extracellular space] <=> Indole [periplasm]
   Genes: ECOR38_cds_0011 or ECOR38_cds_0630 or ECOR38_cds_1663 or ECOR38_cds_1979 or ECOR38_cds_2391 or ECOR38_cds_3482

162. Inositol transport via diffusion (extracellular to periplasm)
   Myo-Inositol [extracellular space] <=> Myo-Inositol [periplasm]
   Genes: ECOR38_cds_0011 or ECOR38_cds_0630 or ECOR38_cds_1663 or ECOR38_cds_1979 or ECOR38_cds_2391 or ECOR38_cds_3482

163. Isethionate transport via diffusion (extracellular to periplasm)
   Isethionic acid [extracellular space] <=> Isethionic acid [periplasm]
   Genes: ECOR38_cds_0011 or ECOR38_cds_0630 or ECOR38_cds_1663 or ECOR38_cds_1979 or ECOR38_cds_2391 or ECOR38_cds_2703 or ECOR38_cds_3482 or ECOR38_cds_3786

164. Potassium transport via diffusion (extracellular to periplasm)
   Potassium [extracellular space] <=> Potassium [periplasm]
   Genes: ECOR38_cds_0011 or ECOR38_cds_0630 or ECOR38_cds_1663 or ECOR38_cds_1979 or ECOR38_cds_2391 or ECOR38_cds_2703 or ECOR38_cds_3482 or ECOR38_cds_3786

165. L-alanyl-D-glutamate transport via diffusion (extracellular to periplasm)
   L-alanine-D-glutamate [extracellular space] <=> L-alanine-D-glutamate [periplasm]
   Genes: ECOR38_cds_0630 or ECOR38_cds_1663 or ECOR38_cds_1979 or ECOR38_cds_2391

166. L-alanyl-L-glutamate transport via diffusion (extracellular to periplasm)
   L-alanine-L-glutamate [extracellular space] <=> L-alanine-L-glutamate [periplasm]
   Genes: ECOR38_cds_0630 or ECOR38_cds_1663 or ECOR38_cds_1979 or ECOR38_cds_2391

167. Lactose transport via diffusion (extracellular to periplasm)
   Lactose [extracellular space] <=> Lactose [periplasm]
   Genes: ECOR38_cds_0011 or ECOR38_cds_0630 or ECOR38_cds_1663 or ECOR38_cds_1979 or ECOR38_cds_2391 or ECOR38_cds_3482

168. L-leucine transport via diffusion (extracellular to periplasm)
   L-Leucine [extracellular space] <=> L-Leucine [periplasm]
   Genes: ECOR38_cds_0011 or ECOR38_cds_0630 or ECOR38_cds_1663 or ECOR38_cds_1979 or ECOR38_cds_2391 or ECOR38_cds_2703 or ECOR38_cds_3482 or ECOR38_cds_3786

169. Lipoate transport via diffusion (extracellular to periplasm)
   Lipoate [extracellular space] <=> Lipoate [periplasm]
   Genes: ECOR38_cds_0630 or ECOR38_cds_1663 or ECOR38_cds_1979 or ECOR38_cds_2391

170. L-lysine transport via diffusion (extracellular to periplasm)
   L-Lysine [extracellular space] <=> L-Lysine [periplasm]
   Genes: ECOR38_cds_0011 or ECOR38_cds_0630 or ECOR38_cds_1663 or ECOR38_cds_1979 or ECOR38_cds_2391 or ECOR38_cds_2703 or ECOR38_cds_3482 or ECOR38_cds_3786

171. L-Lyxose transport via diffusion (extracellular to periplasm)
   L-Lyxose [extracellular space] <=> L-Lyxose [periplasm]
   Genes: ECOR38_cds_0011 or ECOR38_cds_0630 or ECOR38_cds_1663 or ECOR38_cds_1979 or ECOR38_cds_2391 or ECOR38_cds_3482

172. L-lactate transport via diffusion (extracellular to periplasm)
   L-Lactate [extracellular space] <=> L-Lactate [periplasm]
   Genes: ECOR38_cds_0011 or ECOR38_cds_0630 or ECOR38_cds_1663 or ECOR38_cds_1979 or ECOR38_cds_2391 or ECOR38_cds_3482

173. D-Malate transport via diffusion (extracellular to periplasm)
   D-Malate [extracellular space] <=> D-Malate [periplasm]
   Genes: ECOR38_cds_0011 or ECOR38_cds_0630 or ECOR38_cds_1663 or ECOR38_cds_1979 or ECOR38_cds_2391 or ECOR38_cds_3482

174. Malate transport via diffusion (extracellular to periplasm)
   L-Malate [extracellular space] <=> L-Malate [periplasm]
   Genes: ECOR38_cds_0011 or ECOR38_cds_0630 or ECOR38_cds_1663 or ECOR38_cds_1979 or ECOR38_cds_2391 or ECOR38_cds_3482

175. Mannose 6-phosphate transport via diffusion (extracellular to periplasm)
   D-Mannose 6-phosphate [extracellular space] <=> D-Mannose 6-phosphate [periplasm]
   Genes: ECOR38_cds_0011 or ECOR38_cds_0630 or ECOR38_cds_1663 or ECOR38_cds_1979 or ECOR38_cds_2391 or ECOR38_cds_3482

176. 2-O-alpha-mannosyl-D-glycerate transport via diffusion (extracellular to periplasm)
   2(alpha-D-Mannosyl)-D-glycerate [extracellular space] <=> 2(alpha-D-Mannosyl)-D-glycerate [periplasm]
   Genes: ECOR38_cds_0011 or ECOR38_cds_0630 or ECOR38_cds_1663 or ECOR38_cds_1979 or ECOR38_cds_2391 or ECOR38_cds_3482

177. D-mannose transport via diffusion (extracellular to periplasm)
   D-Mannose [extracellular space] <=> D-Mannose [periplasm]
   Genes: ECOR38_cds_0011 or ECOR38_cds_0630 or ECOR38_cds_1663 or ECOR38_cds_1979 or ECOR38_cds_2391 or ECOR38_cds_3482

178. Melibiose transport via diffusion (extracellular to periplasm)
   Melibiose [extracellular space] <=> Melibiose [periplasm]
   Genes: ECOR38_cds_0011 or ECOR38_cds_0630 or ECOR38_cds_1663 or ECOR38_cds_1979 or ECOR38_cds_2391 or ECOR38_cds_3482

179. Methanol transport via diffusion (extracellular to periplasm)
   Methanol [extracellular space] <=> Methanol [periplasm]
   Genes: ECOR38_cds_0630 or ECOR38_cds_1663 or ECOR38_cds_1979 or ECOR38_cds_2391 or ECOR38_cds_2703 or ECOR38_cds_3786 (can also be spontaneous)

180. D-methionine transport via diffusion (extracellular to periplasm)
   D-Methionine [extracellular space] <=> D-Methionine [periplasm]
   Genes: ECOR38_cds_0011 or ECOR38_cds_0630 or ECOR38_cds_1663 or ECOR38_cds_1979 or ECOR38_cds_2391 or ECOR38_cds_3482

181. L-methionine S-oxide diffusion (extracellular)
   L-Methionine Sulfoxide [extracellular space] <=> L-Methionine Sulfoxide [periplasm]
   Genes: ECOR38_cds_0011 or ECOR38_cds_0630 or ECOR38_cds_1663 or ECOR38_cds_1979 or ECOR38_cds_2391 or ECOR38_cds_3482

182. L-methionine transport via diffusion (extracellular to periplasm)
   L-Methionine [extracellular space] <=> L-Methionine [periplasm]
   Genes: ECOR38_cds_0011 or ECOR38_cds_0630 or ECOR38_cds_1663 or ECOR38_cds_1979 or ECOR38_cds_2391 or ECOR38_cds_3482

183. Magnesium (Mg+2) transport via diffusion (extracellular to periplasm)
   Magnesium [extracellular space] <=> Magnesium [periplasm]
   Genes: ECOR38_cds_0011 or ECOR38_cds_0630 or ECOR38_cds_1663 or ECOR38_cds_1979 or ECOR38_cds_2391 or ECOR38_cds_2703 or ECOR38_cds_3482 or ECOR38_cds_3786

184. Mannitol transport via diffusion (extracellular to periplasm)
   D-Mannitol [extracellular space] <=> D-Mannitol [periplasm]
   Genes: ECOR38_cds_0011 or ECOR38_cds_0630 or ECOR38_cds_1663 or ECOR38_cds_1979 or ECOR38_cds_2391 or ECOR38_cds_3482

185. Manganese (Mn+2) transport via diffusion (extracellular to periplasm)
   Manganese [extracellular space] <=> Manganese [periplasm]
   Genes: ECOR38_cds_0011 or ECOR38_cds_0630 or ECOR38_cds_1663 or ECOR38_cds_1979 or ECOR38_cds_2391 or ECOR38_cds_2703 or ECOR38_cds_3482 or ECOR38_cds_3786

186. Molybdate transport via diffusion (extracellular to periplasm)
   Molybdate [extracellular space] <=> Molybdate [periplasm]
   Genes: ECOR38_cds_0011 or ECOR38_cds_0630 or ECOR38_cds_1663 or ECOR38_cds_1979 or ECOR38_cds_2391 or ECOR38_cds_2703 or ECOR38_cds_3482 or ECOR38_cds_3786

187. Methanesulfonate transport via diffusion (extracellular to periplasm)
   Methanesulfonate [extracellular space] <=> Methanesulfonate [periplasm]
   Genes: ECOR38_cds_0011 or ECOR38_cds_0630 or ECOR38_cds_1663 or ECOR38_cds_1979 or ECOR38_cds_2391 or ECOR38_cds_2703 or ECOR38_cds_3482 or ECOR38_cds_3786

188. Nitrious oxide transport via diffusion (extracellular to periplasm)
   Nitrous oxide [extracellular space] <=> Nitrous oxide [periplasm]
   Genes: ECOR38_cds_0011 or ECOR38_cds_0630 or ECOR38_cds_1663 or ECOR38_cds_1979 or ECOR38_cds_2391 or ECOR38_cds_3482

189. Nicotinic acid transport via diffusion (extracellular to periplasm)
   Nicotinate [extracellular space] <=> Nicotinate [periplasm]
   Genes: ECOR38_cds_0011 or ECOR38_cds_0630 or ECOR38_cds_1663 or ECOR38_cds_1979 or ECOR38_cds_2391 or ECOR38_cds_3482

190. Sodium transport via diffusion (extracellular to periplasm)
   Sodium [extracellular space] <=> Sodium [periplasm]
   Genes: ECOR38_cds_0011 or ECOR38_cds_0630 or ECOR38_cds_1663 or ECOR38_cds_1979 or ECOR38_cds_2391 or ECOR38_cds_2703 or ECOR38_cds_3482 or ECOR38_cds_3786

191. Ammonia transport via diffusion (extracellular to periplasm)
   Ammonium [extracellular space] <=> Ammonium [periplasm]
   Genes: ECOR38_cds_0011 or ECOR38_cds_0630 or ECOR38_cds_1663 or ECOR38_cds_1979 or ECOR38_cds_2391 or ECOR38_cds_2703 or ECOR38_cds_3482 or ECOR38_cds_3786 (can also be spontaneous)

192. Nickel transport via diffusion (extracellular to periplasm)
   Nickel [extracellular space] <=> Nickel [periplasm]
   Genes: ECOR38_cds_0011 or ECOR38_cds_0630 or ECOR38_cds_1663 or ECOR38_cds_1979 or ECOR38_cds_2391 or ECOR38_cds_2703 or ECOR38_cds_3482 or ECOR38_cds_3786

193. NMN transport via diffusion (extracellular to periplasm)
   NMN [extracellular space] <=> NMN [periplasm]
   Genes: ECOR38_cds_0011 or ECOR38_cds_0630 or ECOR38_cds_1663 or ECOR38_cds_1979 or ECOR38_cds_2391 or ECOR38_cds_3482

194. Nitrite transport via diffusion (extracellular to periplasm)
   Nitrite [extracellular space] <=> Nitrite [periplasm]
   Genes: ECOR38_cds_0011 or ECOR38_cds_0630 or ECOR38_cds_1663 or ECOR38_cds_1979 or ECOR38_cds_2391 or ECOR38_cds_2703 or ECOR38_cds_3482 or ECOR38_cds_3786

195. Nitrate transport via diffusion (extracellular to periplasm)
   Nitrate [extracellular space] <=> Nitrate [periplasm]
   Genes: ECOR38_cds_0011 or ECOR38_cds_0630 or ECOR38_cds_1663 or ECOR38_cds_1979 or ECOR38_cds_2391 or ECOR38_cds_2703 or ECOR38_cds_3482 or ECOR38_cds_3786

196. Nitric oxide transport via diffusion (extracellular to periplasm)
   Nitric oxide [extracellular space] <=> Nitric oxide [periplasm]
   Genes: ECOR38_cds_0011 or ECOR38_cds_0630 or ECOR38_cds_1663 or ECOR38_cds_1979 or ECOR38_cds_2391 or ECOR38_cds_3482

197. Superoxide anion transport via diffusion (extracellular to periplasm)
   Superoxide anion [extracellular space] <=> Superoxide anion [periplasm]
   Genes: ECOR38_cds_0011 or ECOR38_cds_0630 or ECOR38_cds_1663 or ECOR38_cds_1979 or ECOR38_cds_2391 or ECOR38_cds_3482

198. Oxygen transport via diffusion (extracellular to periplasm)
   O2 [extracellular space] <=> O2 [periplasm]
   Genes: ECOR38_cds_0011 or ECOR38_cds_0630 or ECOR38_cds_1663 or ECOR38_cds_1979 or ECOR38_cds_2391 or ECOR38_cds_3482 (can also be spontaneous)

199. Oxaloacetate transport via diffusion extracellular to periplasm, EC 5.3.2.2
   Oxaloacetate [extracellular space] <=> Oxaloacetate [periplasm]
   Genes: ECOR38_cds_0011 or ECOR38_cds_1663 or ECOR38_cds_1979 or ECOR38_cds_2391 or ECOR38_cds_3482

200. Octanoate transport via diffusion (extracellular to periplasm)
   Octanoate (n-C8:0) [extracellular space] <=> Octanoate (n-C8:0) [periplasm]
   Genes: ECOR38_cds_0011 or ECOR38_cds_0630 or ECOR38_cds_1663 or ECOR38_cds_1979 or ECOR38_cds_2391 or ECOR38_cds_3482

201. Ornithine transport via diffusion (extracellular to periplasm)
   Ornithine [extracellular space] <=> Ornithine [periplasm]
   Genes: ECOR38_cds_0011 or ECOR38_cds_0630 or ECOR38_cds_1663 or ECOR38_cds_1979 or ECOR38_cds_2391 or ECOR38_cds_3482

202. Orotate transport via diffusion (extracellular to periplasm)
   Orotate [extracellular space] <=> Orotate [periplasm]
   Genes: ECOR38_cds_0011 or ECOR38_cds_0630 or ECOR38_cds_1663 or ECOR38_cds_1979 or ECOR38_cds_2391 or ECOR38_cds_3482

203. Phenethylacetaldehyde transport via diffusion (extracellular to periplasm)
   Phenylacetaldehyde [extracellular space] <=> Phenylacetaldehyde [periplasm]
   Genes: ECOR38_cds_0011 or ECOR38_cds_0630 or ECOR38_cds_1663 or ECOR38_cds_1979 or ECOR38_cds_2391 or ECOR38_cds_3482

204. Phenethylamine transport via diffusion (extracellular to periplasm)
   Phenethylamine [extracellular space] <=> Phenethylamine [periplasm]
   Genes: ECOR38_cds_0011 or ECOR38_cds_0630 or ECOR38_cds_1663 or ECOR38_cds_1979 or ECOR38_cds_2391 or ECOR38_cds_3482

205. Phosphoenolpyruvate transport via diffusion extracellular to periplasm
   Phosphoenolpyruvate [extracellular space] <=> Phosphoenolpyruvate [periplasm]
   Genes: ECOR38_cds_0011 or ECOR38_cds_1979 or ECOR38_cds_3482

206. L-phenylalanine transport via diffusion (extracellular to periplasm)
   L-Phenylalanine [extracellular space] <=> L-Phenylalanine [periplasm]
   Genes: ECOR38_cds_0011 or ECOR38_cds_0630 or ECOR38_cds_1663 or ECOR38_cds_1979 or ECOR38_cds_2391 or ECOR38_cds_3482

207. Phosphate transport via diffusion (extracellular to periplasm)
   Phosphate [extracellular space] <=> Phosphate [periplasm]
   Genes: ECOR38_cds_0011 or ECOR38_cds_0630 or ECOR38_cds_1663 or ECOR38_cds_1979 or ECOR38_cds_2391 or ECOR38_cds_2703 or ECOR38_cds_3482 or ECOR38_cds_3786

208. Pantothenate transport via diffusion (extracellular to periplasm)
   (R)-Pantothenate [extracellular space] <=> (R)-Pantothenate [periplasm]
   Genes: ECOR38_cds_0011 or ECOR38_cds_0630 or ECOR38_cds_1663 or ECOR38_cds_1979 or ECOR38_cds_2391 or ECOR38_cds_3482

209. Propanal transport via diffusion (extracellular to periplasm)
   Propanal [extracellular space] <=> Propanal [periplasm]
   Genes: ECOR38_cds_0011 or ECOR38_cds_0630 or ECOR38_cds_1663 or ECOR38_cds_1979 or ECOR38_cds_2391 or ECOR38_cds_3482

210. Propionate transport via diffusion
   Propionate (n-C3:0) [extracellular space] <=> Propionate (n-C3:0) [periplasm]
   Genes: ECOR38_cds_0011 or ECOR38_cds_0630 or ECOR38_cds_1663 or ECOR38_cds_1979 or ECOR38_cds_2391 or ECOR38_cds_2703 or ECOR38_cds_3482 or ECOR38_cds_3786

211. 3-phenylpropionate transport via diffusion (extracellular to periplasm)
   Phenylpropanoate [extracellular space] <=> Phenylpropanoate [periplasm]
   Genes: ECOR38_cds_0011 or ECOR38_cds_0630 or ECOR38_cds_1663 or ECOR38_cds_1979 or ECOR38_cds_2391 or ECOR38_cds_3482

212. Phosphonate transport via diffusion (extracellular to periplasm)
   Phosphonate [extracellular space] <=> Phosphonate [periplasm]
   Genes: ECOR38_cds_0011 or ECOR38_cds_0630 or ECOR38_cds_1663 or ECOR38_cds_1979 or ECOR38_cds_2391 or ECOR38_cds_3482

213. L-Prolinylglycine transport via diffusion (extracellular to periplasm)
   L-Prolinylglycine [extracellular space] <=> L-Prolinylglycine [periplasm]
   Genes: ECOR38_cds_0011 or ECOR38_cds_0630 or ECOR38_cds_1663 or ECOR38_cds_1979 or ECOR38_cds_2391 or ECOR38_cds_3482

214. L-proline transport via diffusion (extracellular to periplasm)
   L-Proline [extracellular space] <=> L-Proline [periplasm]
   Genes: ECOR38_cds_0011 or ECOR38_cds_0630 or ECOR38_cds_1663 or ECOR38_cds_1979 or ECOR38_cds_2391 or ECOR38_cds_3482

215. Phospho-L-serine transport via diffusion (extracellular to periplasm)
   O-Phospho-L-serine [extracellular space] <=> O-Phospho-L-serine [periplasm]
   Genes: ECOR38_cds_0011 or ECOR38_cds_0630 or ECOR38_cds_1663 or ECOR38_cds_1979 or ECOR38_cds_2391 or ECOR38_cds_3482

216. Pseudouridine transport via diffusion (extracellular to periplasm)
   Pseudouridine [extracellular space] <=> Pseudouridine [periplasm]
   Genes: ECOR38_cds_0630 or ECOR38_cds_1663 or ECOR38_cds_1979 or ECOR38_cds_2391

217. Putrescine transport via diffusion (extracellular to periplasm)
   Putrescine [extracellular space] <=> Putrescine [periplasm]
   Genes: ECOR38_cds_0011 or ECOR38_cds_0630 or ECOR38_cds_1663 or ECOR38_cds_1979 or ECOR38_cds_2391 or ECOR38_cds_3482

218. Pyridoxamine transport via diffusion (extracellular)
   Pyridoxamine [extracellular space] <=> Pyridoxamine [periplasm]
   Genes: ECOR38_cds_0630 or ECOR38_cds_1663 or ECOR38_cds_1979 or ECOR38_cds_2391

219. Pyridoxal transport via diffusion (extracellular)
   Pyridoxal [extracellular space] <=> Pyridoxal [periplasm]
   Genes: ECOR38_cds_0630 or ECOR38_cds_1663 or ECOR38_cds_1979 or ECOR38_cds_2391

220. Pyruvate transport via diffusion (extracellular to periplasm)
   Pyruvate [extracellular space] <=> Pyruvate [periplasm]
   Genes: ECOR38_cds_0011 or ECOR38_cds_0630 or ECOR38_cds_1663 or ECOR38_cds_1979 or ECOR38_cds_2391 or ECOR38_cds_2703 or ECOR38_cds_3482 or ECOR38_cds_3786

221. Quinate transport via diffusion (extracellular to periplasm)
   Quinate [extracellular space] <=> Quinate [periplasm]
   Genes: ECOR38_cds_0630 or ECOR38_cds_1663 or ECOR38_cds_1979 or ECOR38_cds_2391

222. Ribose 5-phosphate transport via diffusion (extracellular to periplasm)
   Alpha-D-Ribose 5-phosphate [extracellular space] <=> Alpha-D-Ribose 5-phosphate [periplasm]
   Genes: ECOR38_cds_0011 or ECOR38_cds_0630 or ECOR38_cds_1663 or ECOR38_cds_1979 or ECOR38_cds_2391 or ECOR38_cds_3482

223. Raffinose transport transport via diffusion extracellular to periplasm
   Raffinose [extracellular space] <=> Raffinose [periplasm]
   Genes: ECOR38_cds_0630 or ECOR38_cds_1663 or ECOR38_cds_1979 or ECOR38_cds_2391

224. Ribose transport via diffusion (extracellular to periplasm)
   D-Ribose [extracellular space] <=> D-Ribose [periplasm]
   Genes: ECOR38_cds_0011 or ECOR38_cds_0630 or ECOR38_cds_1663 or ECOR38_cds_1979 or ECOR38_cds_2391 or ECOR38_cds_3482

225. L-rhamnose transport via diffusion (extracellular to periplasm)
   L-Rhamnose [extracellular space] <=> L-Rhamnose [periplasm]
   Genes: ECOR38_cds_0011 or ECOR38_cds_0630 or ECOR38_cds_1663 or ECOR38_cds_1979 or ECOR38_cds_2391 or ECOR38_cds_3482

226. D-sorbitol transport via diffusion (extracellular to periplasm)
   D-Sorbitol [extracellular space] <=> D-Sorbitol [periplasm]
   Genes: ECOR38_cds_0011 or ECOR38_cds_0630 or ECOR38_cds_1663 or ECOR38_cds_1979 or ECOR38_cds_2391 or ECOR38_cds_3482

227. Selenate transport via diffusion (extracellular to periplasm)
   Selenate [extracellular space] <=> Selenate [periplasm]
   Genes: ECOR38_cds_0630 or ECOR38_cds_1663 or ECOR38_cds_1979 or ECOR38_cds_2391

228. L-serine transport via diffusion (extracellular to periplasm)
   L-Serine [extracellular space] <=> L-Serine [periplasm]
   Genes: ECOR38_cds_0011 or ECOR38_cds_0630 or ECOR38_cds_1663 or ECOR38_cds_1979 or ECOR38_cds_2391 or ECOR38_cds_3482

229. Shikimate transport via diffusion (extracellular to periplasm)
   Shikimate [extracellular space] <=> Shikimate [periplasm]
   Genes: ECOR38_cds_0011 or ECOR38_cds_0630 or ECOR38_cds_1663 or ECOR38_cds_1979 or ECOR38_cds_2391 or ECOR38_cds_3482

230. Selenite transport via diffusion (extracellular to periplasm)
   Selenite [extracellular space] <=> Selenite [periplasm]
   Genes: ECOR38_cds_0630 or ECOR38_cds_1663 or ECOR38_cds_1979 or ECOR38_cds_2391

231. Sulfite transport via diffusion (extracellular to periplasm)
   Sulfite [extracellular space] <=> Sulfite [periplasm]
   Genes: ECOR38_cds_0011 or ECOR38_cds_0630 or ECOR38_cds_1663 or ECOR38_cds_1979 or ECOR38_cds_2391 or ECOR38_cds_2703 or ECOR38_cds_3482 or ECOR38_cds_3786

232. Sulfate transport via diffusion (extracellular to periplasm)
   Sulfate [extracellular space] <=> Sulfate [periplasm]
   Genes: ECOR38_cds_0011 or ECOR38_cds_0630 or ECOR38_cds_1663 or ECOR38_cds_1979 or ECOR38_cds_2391 or ECOR38_cds_2703 or ECOR38_cds_3482 or ECOR38_cds_3786

233. Spermidine transport via diffusion (extracellular to periplasm)
   Spermidine [extracellular space] <=> Spermidine [periplasm]
   Genes: ECOR38_cds_0011 or ECOR38_cds_0630 or ECOR38_cds_1663 or ECOR38_cds_1979 or ECOR38_cds_2391 or ECOR38_cds_3482

234. Succinate transport via diffusion (extracellular to periplasm)
   Succinate [extracellular space] <=> Succinate [periplasm]
   Genes: ECOR38_cds_0011 or ECOR38_cds_0630 or ECOR38_cds_1663 or ECOR38_cds_1979 or ECOR38_cds_2391 or ECOR38_cds_3482

235. Sucrose transport transport via diffusion (extracellular to periplasm)
   Sucrose [extracellular space] <=> Sucrose [periplasm]
   Genes: ECOR38_cds_0011 or ECOR38_cds_0630 or ECOR38_cds_1663 or ECOR38_cds_1979 or ECOR38_cds_2391 or ECOR38_cds_3482 or ECOR38_cds_4829

236. Sulfoaceate transport via diffusion (extracellular to periplasm)
   Sulfoacetate [extracellular space] <=> Sulfoacetate [periplasm]
   Genes: ECOR38_cds_0011 or ECOR38_cds_0630 or ECOR38_cds_1663 or ECOR38_cds_1979 or ECOR38_cds_2391 or ECOR38_cds_2703 or ECOR38_cds_3482 or ECOR38_cds_3786

237. D Tagatose transport via diffusion extracellular to periplasm
   D-Tagatose [extracellular space] <=> D-Tagatose [periplasm]
   Genes: ECOR38_cds_0011 or ECOR38_cds_1663 or ECOR38_cds_1979 or ECOR38_cds_2391 or ECOR38_cds_3482

238. D-tartrate transport via diffusion (extracellular to periplasm)
   D-tartrate [extracellular space] <=> D-tartrate [periplasm]
   Genes: ECOR38_cds_0011 or ECOR38_cds_0630 or ECOR38_cds_1663 or ECOR38_cds_1979 or ECOR38_cds_2391 or ECOR38_cds_3482

239. Tartrate transport via diffusion (extracellular to periplasm)
   L-tartrate [extracellular space] <=> L-tartrate [periplasm]
   Genes: ECOR38_cds_0011 or ECOR38_cds_0630 or ECOR38_cds_1663 or ECOR38_cds_1979 or ECOR38_cds_2391 or ECOR38_cds_3482

240. Taurine transport via diffusion (extracellular to periplasm)
   Taurine [extracellular space] <=> Taurine [periplasm]
   Genes: ECOR38_cds_0011 or ECOR38_cds_0630 or ECOR38_cds_1663 or ECOR38_cds_1979 or ECOR38_cds_2391 or ECOR38_cds_2703 or ECOR38_cds_3482 or ECOR38_cds_3786

241. Thiocyanate transport via diffusion (extracellular to periplasm)
   Thiocyanate [extracellular space] <=> Thiocyanate [periplasm]
   Genes: ECOR38_cds_0011 or ECOR38_cds_0630 or ECOR38_cds_1663 or ECOR38_cds_1979 or ECOR38_cds_2391 or ECOR38_cds_3482

242. Tetrathionate transport via diffusion extracellular to periplasm
   Tetrathionate [extracellular space] <=> Tetrathionate [periplasm]
   Genes: ECOR38_cds_0011 or ECOR38_cds_1663 or ECOR38_cds_1979 or ECOR38_cds_2391 or ECOR38_cds_3482

243. Thymidine transport via diffusion (extracellular to periplasm)
   Thymidine [extracellular space] <=> Thymidine [periplasm]
   Genes: ECOR38_cds_0011 or ECOR38_cds_0630 or ECOR38_cds_1663 or ECOR38_cds_1979 or ECOR38_cds_2391 or ECOR38_cds_3482

244. Thiamine transport via diffusion (extracellular to periplasm)
   Thiamin [extracellular space] <=> Thiamin [periplasm]
   Genes: ECOR38_cds_0011 or ECOR38_cds_0630 or ECOR38_cds_1663 or ECOR38_cds_1979 or ECOR38_cds_2391 or ECOR38_cds_3482

245. Phospho-L-threonine transport via diffusion (extracellular to periplasm)
   L-Threonine O-3-phosphate [extracellular space] <=> L-Threonine O-3-phosphate [periplasm]
   Genes: ECOR38_cds_0011 or ECOR38_cds_0630 or ECOR38_cds_1663 or ECOR38_cds_1979 or ECOR38_cds_2391 or ECOR38_cds_3482

246. L-threonine transport via diffusion (extracellular to periplasm)
   L-Threonine [extracellular space] <=> L-Threonine [periplasm]
   Genes: ECOR38_cds_0011 or ECOR38_cds_0630 or ECOR38_cds_1663 or ECOR38_cds_1979 or ECOR38_cds_2391 or ECOR38_cds_3482

247. Thymine transport via diffusion (extracellular to periplasm)
   Thymine [extracellular space] <=> Thymine [periplasm]
   Genes: ECOR38_cds_0011 or ECOR38_cds_0630 or ECOR38_cds_1663 or ECOR38_cds_1979 or ECOR38_cds_2391 or ECOR38_cds_3482

248. Trimethylamine N-oxide transport via diffusion (extracellular to periplasm)
   Trimethylamine N-oxide [extracellular space] <=> Trimethylamine N-oxide [periplasm]
   Genes: ECOR38_cds_0011 or ECOR38_cds_0630 or ECOR38_cds_1663 or ECOR38_cds_1979 or ECOR38_cds_2391 or ECOR38_cds_3482

249. Trimethylamine transport via diffusion (extracellular to periplasm)
   Trimethylamine [extracellular space] <=> Trimethylamine [periplasm]
   Genes: ECOR38_cds_0011 or ECOR38_cds_0630 or ECOR38_cds_1663 or ECOR38_cds_1979 or ECOR38_cds_2391 or ECOR38_cds_3482

250. Trehalose transport via diffusion (extracellular to periplasm)
   Trehalose [extracellular space] <=> Trehalose [periplasm]
   Genes: ECOR38_cds_0011 or ECOR38_cds_0630 or ECOR38_cds_1663 or ECOR38_cds_1979 or ECOR38_cds_2391 or ECOR38_cds_3482

251. L-tryptophan transport via diffusion (extracellular to periplasm)
   L-Tryptophan [extracellular space] <=> L-Tryptophan [periplasm]
   Genes: ECOR38_cds_0011 or ECOR38_cds_0630 or ECOR38_cds_1663 or ECOR38_cds_1979 or ECOR38_cds_2391 or ECOR38_cds_3482

252. Thiosulfate transport via diffusion (extracellular to periplasm)
   Thiosulfate [extracellular space] <=> Thiosulfate [periplasm]
   Genes: ECOR38_cds_0011 or ECOR38_cds_0630 or ECOR38_cds_1663 or ECOR38_cds_1979 or ECOR38_cds_2391 or ECOR38_cds_2703 or ECOR38_cds_3482 or ECOR38_cds_3786

253. Tetracycline transport via diffusion (extracellular to periplasm)
   Tetracycline [extracellular space] <=> Tetracycline [periplasm]
   Genes: ECOR38_cds_0630 or ECOR38_cds_1663 or ECOR38_cds_1979 or ECOR38_cds_2391

254. Tyramine transport via diffusion (extracellular to periplasm)
   Tyramine [extracellular space] <=> Tyramine [periplasm]
   Genes: ECOR38_cds_0011 or ECOR38_cds_0630 or ECOR38_cds_1663 or ECOR38_cds_1979 or ECOR38_cds_2391 or ECOR38_cds_3482

255. Phopho-L-tyrosine transport via diffusion (extracellular to periplasm)
   Phosphotyrosine [extracellular space] <=> Phosphotyrosine [periplasm]
   Genes: ECOR38_cds_0011 or ECOR38_cds_0630 or ECOR38_cds_1663 or ECOR38_cds_1979 or ECOR38_cds_2391 or ECOR38_cds_3482

256. L-tyrosine transport via diffusion (extracellular to periplasm)
   L-Tyrosine [extracellular space] <=> L-Tyrosine [periplasm]
   Genes: ECOR38_cds_0011 or ECOR38_cds_0630 or ECOR38_cds_1663 or ECOR38_cds_1979 or ECOR38_cds_2391 or ECOR38_cds_3482

257. UDP-N-acetyl-D-glucosamine transport via diffusion (extracellular to periplasm)
   UDP-N-acetyl-D-glucosamine [extracellular space] <=> UDP-N-acetyl-D-glucosamine [periplasm]
   Genes: ECOR38_cds_0011 or ECOR38_cds_0630 or ECOR38_cds_1663 or ECOR38_cds_1979 or ECOR38_cds_2391 or ECOR38_cds_3482

258. UDP-N-acetyl-D-galactosamine transport via diffusion (extracellular to periplasm)
   UDP-N-acetyl-D-galactosamine [extracellular space] <=> UDP-N-acetyl-D-galactosamine [periplasm]
   Genes: ECOR38_cds_0011 or ECOR38_cds_0630 or ECOR38_cds_1663 or ECOR38_cds_1979 or ECOR38_cds_2391 or ECOR38_cds_3482

259. UDPgalactose transport via diffusion (extracellular to periplasm)
   UDPgalactose [extracellular space] <=> UDPgalactose [periplasm]
   Genes: ECOR38_cds_0011 or ECOR38_cds_0630 or ECOR38_cds_1663 or ECOR38_cds_1979 or ECOR38_cds_2391 or ECOR38_cds_3482

260. UDP-D-glucuronate transport via diffusion (extracellular to periplasm)
   UDP-D-glucuronate [extracellular space] <=> UDP-D-glucuronate [periplasm]
   Genes: ECOR38_cds_0011 or ECOR38_cds_0630 or ECOR38_cds_1663 or ECOR38_cds_1979 or ECOR38_cds_2391 or ECOR38_cds_3482

261. UDPglucose transport via diffusion (extracellular to periplasm)
   UDPglucose [extracellular space] <=> UDPglucose [periplasm]
   Genes: ECOR38_cds_0011 or ECOR38_cds_0630 or ECOR38_cds_1663 or ECOR38_cds_1979 or ECOR38_cds_2391 or ECOR38_cds_3482

262. UMP transport via diffusion (extracellular to periplasm)
   UMP [extracellular space] <=> UMP [periplasm]
   Genes: ECOR38_cds_0011 or ECOR38_cds_0630 or ECOR38_cds_1663 or ECOR38_cds_1979 or ECOR38_cds_2391 or ECOR38_cds_3482

263. Uric acid transport
   Urate [extracellular space] <=> Urate [periplasm]
   Genes: ECOR38_cds_0630 or ECOR38_cds_1663 or ECOR38_cds_1979 or ECOR38_cds_2391

264. Uracil transport via diffusion (extracellular to periplasm)
   Uracil [extracellular space] <=> Uracil [periplasm]
   Genes: ECOR38_cds_0011 or ECOR38_cds_0630 or ECOR38_cds_1663 or ECOR38_cds_1979 or ECOR38_cds_2391 or ECOR38_cds_3482

265. Urea transport via diffusion (extracellular to periplasm)
   Urea [extracellular space] <=> Urea [periplasm]
   Genes: ECOR38_cds_0011 or ECOR38_cds_0630 or ECOR38_cds_1663 or ECOR38_cds_1979 or ECOR38_cds_2391 or ECOR38_cds_3482

266. L-valine transport via diffusion (extracellular to periplasm)
   L-Valine [extracellular space] <=> L-Valine [periplasm]
   Genes: ECOR38_cds_0011 or ECOR38_cds_0630 or ECOR38_cds_1663 or ECOR38_cds_1979 or ECOR38_cds_2391 or ECOR38_cds_2703 or ECOR38_cds_3482 or ECOR38_cds_3786

267. Xanthine transport via diffusion (extracellular to periplasm)
   Xanthine [extracellular space] <=> Xanthine [periplasm]
   Genes: ECOR38_cds_0011 or ECOR38_cds_0630 or ECOR38_cds_1663 or ECOR38_cds_1979 or ECOR38_cds_2391 or ECOR38_cds_3482

268. XMP transport via diffusion (extracellular to periplasm)
   Xanthosine 5'-phosphate [extracellular space] <=> Xanthosine 5'-phosphate [periplasm]
   Genes: ECOR38_cds_0011 or ECOR38_cds_0630 or ECOR38_cds_1663 or ECOR38_cds_1979 or ECOR38_cds_2391 or ECOR38_cds_3482

269. Xanthosine transport via diffusion (extracellular to periplasm)
   Xanthosine [extracellular space] <=> Xanthosine [periplasm]
   Genes: ECOR38_cds_0011 or ECOR38_cds_0630 or ECOR38_cds_1663 or ECOR38_cds_1979 or ECOR38_cds_2391 or ECOR38_cds_3482

270. L-xylulose transport via diffusion (extracellular to periplasm)
   L-Xylulose [extracellular space] <=> L-Xylulose [periplasm]
   Genes: ECOR38_cds_0011 or ECOR38_cds_0630 or ECOR38_cds_1663 or ECOR38_cds_1979 or ECOR38_cds_2391 or ECOR38_cds_3482

271. D-xylose transport via diffusion (extracellular to periplasm)
   D-Xylose [extracellular space] <=> D-Xylose [periplasm]
   Genes: ECOR38_cds_0011 or ECOR38_cds_0630 or ECOR38_cds_1663 or ECOR38_cds_1979 or ECOR38_cds_2391 or ECOR38_cds_3482

272. Zinc (Zn+2) transport via diffusion (extracellular to periplasm)
   Zinc [extracellular space] <=> Zinc [periplasm]
   Genes: ECOR38_cds_0011 or ECOR38_cds_0630 or ECOR38_cds_1663 or ECOR38_cds_1979 or ECOR38_cds_2391 or ECOR38_cds_2703 or ECOR38_cds_3482 or ECOR38_cds_3786

Subsystem: Transport, Outer Membrane Porin